Vitamin B6 metabolism in Ruminococcus sp 5 1 39BFAA
Subsystem of AGORA2 Ruminococcus sp 5 1 39BFAA, a genome-scale metabolic model of Ruminococcus sp 5 1 39BFAA, version 2.01. It holds 7 reactions and 8 genes.

reaction | equation | compartment | EC | gene rule | PMID
Erythrose 4-phosphate dehydrogenase | D-Erythrose 4-phosphate + H2O + NAD+ ⇌ 4-Phospho-D-erythronate + 2 H+ + NADH | cytosol | 1.2.1.72 | 457412.4.643.peg | -
Erythronate 4-phosphate (4per) dehydrogenase | 4-Phospho-D-erythronate + NAD+ ⇌ H+ + NADH + 2-Oxo-3-hydroxy-4-phosphobutanoate | cytosol | 1.1.1.290 | 457412.4.251_4.peg or 457412.4.2692_4.peg or 457412.4.923_4.peg | -
O-Phospho-4-hydroxy-L-threonine:2-oxoglutarate aminotransferase | L-glutamate + 2-Oxo-3-hydroxy-4-phosphobutanoate ⇌ 2-Oxoglutarate + O-Phospho-4-hydroxy-L-threonine | cytosol | 2.6.1.52 | 457412.4.252.peg | -
4-Hydroxy-L-threonine synthase | H2O + O-Phospho-4-hydroxy-L-threonine → 4-Hydroxy-L-threonine + phosphate | cytosol | 4.2.3.1 | 457412.4.peg.54 | -
Pyridoxamine Kinase | ATP + Pyridoxamine → ADP + H+ + Pyridoxamine 5-phosphate | cytosol | 2.7.1.35 | 457412.4.peg.1217 | -
Pyridoxal Kinase | ATP + Pyridoxal → ADP + H+ + Pyridoxal 5-phosphate | cytosol | 2.7.1.35 | 457412.4.1217_11.peg | -
Pyridoxine Kinase | ATP + Pyridoxine → ADP + H+ + Pyridoxine 5-phosphate | cytosol | 2.7.1.35 | 457412.4.peg.1217 | -

Genes: 457412.4.peg.54, 457412.4.643.peg, 457412.4.252.peg, 457412.4.251_4.peg, 457412.4.2692_4.peg, 457412.4.923_4.peg, 457412.4.peg.1217, 457412.4.1217_11.peg